Model Exported from COBRA Toolbox (emilpaulitz/PCM): MetaCyc:L-lysine biosynthesis VI
Organism: Arabidopsis thaliana
7 reactions and 10 genes.

1. ATP:L-aspartate 4-phosphotransferase (R00480), EC 2.7.2.4
   Adenosine 5-triphosphate + Aspartate => Adenosine 5-diphosphate + Aspartyl-4-phosphate  (chloroplast)
   Genes: LOC542249 or lcl_NC_050096.1_prot_NP_001288496.1_8449 or lcl_NC_050100.1_prot_XP_023155941.1_6128

2. L-Aspartate-4-semialdehyde:NADP+ oxidoreductase (phosphorylating) (R02291), EC 1.2.1.11
   NADP+ + Orthophosphate + Aspartate 4-semialdehyde <=> NADPH + H+, proton + Aspartyl-4-phosphate  (chloroplast)
   Genes: LOC100191334

3. LL-2,6-diaminoheptanedioate:2-oxoglutarate aminotransferase (R07613), EC 2.6.1.83
   alpha-Ketoglutarate, 2-Oxoglutarate + Diaminopimelate <=> H2O, water + Glutamate + H+, proton + 2,3,4,5-Tetrahydrodipicolinate  (chloroplast)
   Genes: LOC100283445 or lcl_NC_050096.1_prot_NP_001149818.2_1868

4. DAP aminotransferase (DAPAT_h), EC 2.6.1.83
   H2O, water + Glutamate + H+, proton + 2,3,4,5-Tetrahydrodipicolinate => alpha-Ketoglutarate, 2-Oxoglutarate + Diaminopimelate  (chloroplast)
   Genes: LOC100283445 or lcl_NC_050096.1_prot_NP_001149818.2_1868

5. LL-2,6-Diaminoheptanedioate 2-epimerase (R02735), EC 5.1.1.7
   Diaminopimelate <=> meso-Diaminopimelate  (chloroplast)
   Genes: LOC100191234

6. DAP decarboxylase (DAPDC_h), EC 4.1.1.20
   H+, proton + meso-Diaminopimelate => CO2, carbon dioxide + Lysine  (chloroplast)
   Genes: LOC100217223 or LOC100273126

7. Tetrahydrodipicolinate synthase (DHDPS_h), EC 4.3.3.7
   Pyruvate + Aspartate 4-semialdehyde => H2O, water + H+, proton + (2S,4S)-4-Hydroxy-2,3,4,5-tetrahydrodipicolinate  (chloroplast)
   Genes: LOC542379

Genes: LOC542249, lcl_NC_050096.1_prot_NP_001288496.1_8449, lcl_NC_050100.1_prot_XP_023155941.1_6128, LOC100191334, LOC100191234, LOC100283445, lcl_NC_050096.1_prot_NP_001149818.2_1868, LOC542379, LOC100217223, LOC100273126